map00330 in an organism or community that the file does not name
Subsystem of A1 (SystemsBioinformatics/pub-data), a genome-scale metabolic model of an organism or community that the file does not name. It holds 10 reactions and 11 genes.

1. 1-pyrroline-5-carboxylate dehydrogenase (P5CD), EC 1.2.1.88, 1.5.1.12
   1-Pyrroline-5-carboxylate + Nicotinamide adenine dinucleotide + 2 H2O -> H+ + L-Glutamate + Nicotinamide adenine dinucleotide - reduced  (cytosol)
   Genes: BP2749

2. Glutamate 5-kinase (GLU5K), EC 2.7.2.11
   ATP C10H12N5O13P3 + L-Glutamate -> L-Glutamate 5-phosphate + ADP C10H12N5O10P2  (cytosol)
   Genes: BP0746

3. Glutamate-5-semialdehyde dehydrogenase (G5SD), EC 1.2.1.41
   Nicotinamide adenine dinucleotide phosphate - reduced + H+ + L-Glutamate 5-phosphate -> Phosphate + Nicotinamide adenine dinucleotide phosphate + L-Glutamate 5-semialdehyde  (cytosol)
   Genes: BP2041

4. Aspartate transaminase (ASPTA), EC 2.6.1.1
   L-Aspartate + 2-Oxoglutarate <-> Oxaloacetate + L-Glutamate  (cytosol)
   Genes: BP2858

5. Pyrroline-5-carboxylate reductase (P5CR), EC 1.5.1.2
   1-Pyrroline-5-carboxylate + Nicotinamide adenine dinucleotide phosphate - reduced + 2 H+ -> L-Proline + Nicotinamide adenine dinucleotide phosphate  (cytosol)
   Genes: BP1280

6. Alanyl aminopeptidase (cys-gly) (AMPTASECG), EC 3.4.11.1, 3.4.11.2, 3.4.11.23
   Cys Gly C5H10N2O3S + H2O -> Glycine + L-Cysteine  (cytosol)
   Genes: (BP0869) or (BP2421)

7. Gamma-glutamyl-gamma aminobutyric acid dehydrogenase (GGGABADr), EC 1.2.1.-
   Gamma-glutamyl-gamma-butyraldehyde + Nicotinamide adenine dinucleotide phosphate + H2O <-> Gamma-glutamyl-gamma aminobutyric acid + 2 H+ + Nicotinamide adenine dinucleotide phosphate - reduced  (cytosol)
   Genes: BP2303

8. Succinylornithine transaminase (SOTA), EC 2.6.1.81
   N2-Succinyl-L-ornithine + 2-Oxoglutarate -> N2-Succinyl-L-glutamate 5-semialdehyde + L-Glutamate  (cytosol)
   Genes: BP0451

9. Arginine decarboxylase (ARGDC), EC 4.1.1.19
   H+ + L-Arginine -> CO2 + Agmatine  (cytosol)
   Genes: BP0190

10. Agmatinase (AGMT), EC 3.5.3.11
   Agmatine + H2O -> Putrescine + Urea CH4N2O  (cytosol)
   Genes: BP1531

Genes: BP2749, BP1280, BP2041, BP1531, BP0869, BP2421, BP2303, BP0451, BP0746, BP2858, BP0190